One subsystem of GCF_001425485 (apachecolab/GEM-Generation-Pipeline), a genome-scale metabolic model of an organism or community that the file does not name: 29 reactions and 4 genes.
The model file names no subsystems; reactions are grouped by the subsystem or pathway that their identifiers have in BiGG, VMH, KEGG or MetaCyc, so a group may be only a fragment of its pathway.

- Chsterol c + O2 => Cholest-4-en-3-one + Hydrogen peroxide in the cytosol. MNXR6103, encoded by WP_056698169.1.
- Cholest-4-en-3-one + Nicotinamide adenine dinucleotide - reduced + O2 => H+ + H2O + 26-Hydroxycholest-4-en-3-one + Nicotinamide adenine dinucleotide in the cytosol. MNXR19061, no gene assigned.
- 26-Hydroxycholest-4-en-3-one + Nicotinamide adenine dinucleotide => H+ + Nicotinamide adenine dinucleotide - reduced + 26-Oxocholest-4-en-3-one in the cytosol. CYP2, no gene assigned.
- H+ + Nicotinamide adenine dinucleotide - reduced + O2 + 26-Oxocholest-4-en-3-one => 26-Carboxycholest-4-en-3-one + H2O + Nicotinamide adenine dinucleotide in the cytosol. CYP3, no gene assigned.
- ATP + 26-Carboxycholest-4-en-3-one + Coenzyme A + 3 H+ => ADP + CoA-cholest-4-en-3-one C8 side chain + Phosphate in the cytosol. MNXR86378, no gene assigned.
- CoA-cholest-4-en-3-one C8 side chain + Flavin adenine dinucleotide oxidized => CoA-24-ene-cholest-4-en-3-one C8 side chain + Flavin adenine dinucleotide reduced in the cytosol. MNXR87732, no gene assigned.
- CoA-24-ene-cholest-4-en-3-one C8 side chain + H2O <=> CoA-24-hydroxy-cholest-4-en-3-one C8 side chain in the cytosol. ECHA191, no gene assigned.
- CoA-24-hydroxy-cholest-4-en-3-one C8 side chain + Nicotinamide adenine dinucleotide => H+ + Nicotinamide adenine dinucleotide - reduced + CoA-24-one-cholest-4-en-3-one C8 side chain in the cytosol. FADB2, no gene assigned.
- Coenzyme A + CoA-24-one-cholest-4-en-3-one C8 side chain => CoA-cholest-4-en-3-one C5 side chain + Propanoyl-CoA in the cytosol. MNXR76950, no gene assigned.
- CoA-cholest-4-en-3-one C5 side chain + Flavin adenine dinucleotide oxidized => CoA-22-ene-cholest-4-en-3-one C5 side chain + Flavin adenine dinucleotide reduced in the cytosol. MNXR87732, no gene assigned.
- CoA-22-ene-cholest-4-en-3-one C5 side chain + H2O <=> CoA-22-hydroxy-cholest-4-en-3-one C5 side chain in the cytosol. ECHA192, no gene assigned.
- CoA-22-hydroxy-cholest-4-en-3-one C5 side chain + Nicotinamide adenine dinucleotide => H+ + Nicotinamide adenine dinucleotide - reduced + CoA-22-one-cholest-4-en-3-one C5 side chain in the cytosol. FADB3, no gene assigned.
- Coenzyme A + CoA-22-one-cholest-4-en-3-one C5 side chain => Acetyl-CoA + CoA-cholest-4-en-3-one C3 side chain in the cytosol. MNXR22325, no gene assigned.
- CoA-cholest-4-en-3-one C3 side chain + Flavin adenine dinucleotide oxidized + H+ => CoA-20-ene-cholest-4-en-3-one C5 side chain + Flavin adenine dinucleotide reduced in the cytosol. MNXR87738, no gene assigned.
- CoA-20-ene-cholest-4-en-3-one C5 side chain + H2O <=> CoA-20-hydroxy-cholest-4-en-3-one C5 side chain in the cytosol. ECHA193, no gene assigned.
- CoA-20-hydroxy-cholest-4-en-3-one C5 side chain => Androst-4-ene-3,17-dione + 4 H+ + Propanoyl-CoA in the cytosol. MNXR76960, no gene assigned.
- Androst-4-ene-3,17-dione + Nicotinamide adenine dinucleotide => Androsta-1,4-diene-3,17-dione + H+ + Nicotinamide adenine dinucleotide - reduced in the cytosol. MNXR85993, encoded by WP_082537328.1.
- Androsta-1,4-diene-3,17-dione + H+ + Nicotinamide adenine dinucleotide - reduced + O2 => 9alpha-Hydroxyandrosta-1,4-diene-3,17-dione + H2O + Nicotinamide adenine dinucleotide in the cytosol. R09860, no gene assigned.
- 9alpha-Hydroxyandrosta-1,4-diene-3,17-dione => Secophenol in the cytosol. MNXR19078, no gene assigned.
- Secophenol + Reduced FMN + O2 => 3,4-Dihydroxy-9,10-secoandrosta-1,3,5(10)-triene-9,17-dione + FMN C17H19N4O9P + H2O in the cytosol. MNXR75761, encoded by WP_082537049.1.
- 3,4-Dihydroxy-9,10-secoandrosta-1,3,5(10)-triene-9,17-dione + O2 => 9,10-disecoandrosta-1(10),2-dien-4-oate in the cytosol. R04597, no gene assigned.
- 9,10-disecoandrosta-1(10),2-dien-4-oate + H2O => (2Z,4Z)-2-Hydroxyhexa-2,4-dienoic acid + 3-[(3aS,4S,7aS)-7a-Methyl-1,5-dioxo-octahydro-1H-inden-4-yl]propanoic acid in the cytosol. MNXR76953, encoded by WP_056694548.1.
- H2O + (2Z,4Z)-2-Hydroxyhexa-2,4-dienoic acid => 4-Hydroxy-2-oxohexanoic acid + H+ in the cytosol. R09960, no gene assigned.
- ATP + Coenzyme A + 3 H+ + 3-[(3aS,4S,7aS)-7a-Methyl-1,5-dioxo-octahydro-1H-inden-4-yl]propanoic acid => AMP + 3-[(3aS,4S,7aS)-7a-Methyl-1,5-dioxo-octahydro-1H-inden-4-yl]propanoyl-CoA; + Diphosphate in the cytosol. MNXR22341, no gene assigned.
- H+ + 3-[(3aS,4S,7aS)-7a-Methyl-1,5-dioxo-octahydro-1H-inden-4-yl]propanoyl-CoA; + Nicotinamide adenine dinucleotide - reduced => 5-hydroxy-3-[(3aS,4S,5R,7aS)-7a-methyl-1,5-dioxo-octahydro-1H-inden-4-yl]propanoyl-CoA + Nicotinamide adenine dinucleotide in the cytosol. HIPB, no gene assigned.
- 5-hydroxy-3-[(3aS,4S,5R,7aS)-7a-methyl-1,5-dioxo-octahydro-1H-inden-4-yl]propanoyl-CoA + Flavin adenine dinucleotide oxidized => Flavin adenine dinucleotide reduced + (2E)-3-[(3aS,4S,5R,7aS)-5-hydroxy-7a-methyl-1-oxo-octahydro-1H-inden-4-yl]prop-2-enoyl-CoA in the cytosol. MNXR87739, no gene assigned.
- H2O + (2E)-3-[(3aS,4S,5R,7aS)-5-hydroxy-7a-methyl-1-oxo-octahydro-1H-inden-4-yl]prop-2-enoyl-CoA => 3-[(3aS,4S,5R,7aS)-5-hydroxy-7a-methyl-1-oxo-octahydro-1H-inden-4-yl]-3-hydroxypropanoyl-CoA in the cytosol. MNXR84970, no gene assigned.
- 3-[(3aS,4S,5R,7aS)-5-hydroxy-7a-methyl-1-oxo-octahydro-1H-inden-4-yl]-3-hydroxypropanoyl-CoA + Nicotinamide adenine dinucleotide => H+ + 3-[(3aS,4S,5R,7aS)-5-hydroxy-7a-methyl-1-oxo-octahydro-1H-inden-4-yl]-3-oxopropanoyl-CoA + Nicotinamide adenine dinucleotide - reduced in the cytosol. MNXR22345, no gene assigned.
- H2O + 3-[(3aS,4S,5R,7aS)-5-hydroxy-7a-methyl-1-oxo-octahydro-1H-inden-4-yl]-3-oxopropanoyl-CoA => Acetyl-CoA + 3-[(3aS,4S,5R,7aS)-5-hydroxy-7a-methyl-1-oxo-octahydro-1H-indene-4-carboxylate in the cytosol. HIAA, no gene assigned.

Genes: WP_056698169.1, WP_056694548.1, WP_082537049.1, WP_082537328.1

Subsystem: Cholesterol degradation